HISTIDINE METABOLISM in an organism or community that the file does not name
Subsystem of model_iCHO2291 (LewisLabUCSD/iCHO3K), a genome-scale metabolic model of an organism or community that the file does not name. It holds 11 reactions and 28 genes.

1. histidase (HISD), EC 4.3.1.3
   L-histidine → Ammonium + Urocanate; 3-(1H-Imidazol-4-yl)-2-propenoate  (cytosol)
   Genes: 100753802

2. Urocanase (URCN), EC 4.2.1.49
   H2O + Urocanate; 3-(1H-Imidazol-4-yl)-2-propenoate → 4-Imidazolone-5-propanoate  (cytosol)
   Genes: 100761511

3. imidazolonepropionase (IZPN), EC 3.5.2.7
   H2O + 4-Imidazolone-5-propanoate → proton + N-Formimidoyl-L-glutamate  (cytosol)
   Genes: 100754101

4. Glutamate formimidoyltransferase (GluForTx), EC 2.1.2.5
   proton + 5,6,7,8-Tetrahydrofolate + N-Formimidoyl-L-glutamate → L-glutamate(1-) + 5-Formiminotetrahydrofolate  (cytosol)
   Genes: 100754097

5. histidine decarboxylase (HISDC), EC 4.1.1.22
   proton + L-histidine → CO2 + histamium  (cytosol)
   Genes: (100761742) or (100753889)

6. Histaminase (HISTASE), EC 1.4.3.22
   O2 + H2O + histamium → Ammonium + Hydrogen peroxide + imidazole-4-acetaldehyde  (cytosol)
   Genes: (100771382) or (100762635)

7. Imidazole acetaldeyde dehydrogenase (IMACTD), EC 1.2.1.3
   H2O + NAD(1-) + imidazole-4-acetaldehyde → 2 proton + NADH(2-) + Imidazole-4-acetate  (cytosol)
   Genes: (100761706) or (100768654) or (100757658) or (100768367) or (100756509) or (100772304) or (100758951)

8. S-Adenosyl-L-methionine:histamine N-tele-methyltransferase (SAMHISTA), EC 2.1.1.8
   S-Adenosyl-L-methionine + histamium → proton + S-Adenosyl-L-homocysteine + N(tele)-methylhistaminium  (cytosol)
   Genes: (100759779) or (100761300)

9. N-Methylhistamine:oxygen oxidoreductase (deaminating) (MHISOR), EC 1.4.3.4
   O2 + H2O + N(tele)-methylhistaminium → Ammonium + Hydrogen peroxide + 1-methylimidazole-4-acetaldehyde  (cytosol)
   Genes: (100771382) or (100762926) or (100762635) or (100763954)

10. 3-Methylimidazole acetaldehyde:NAD+ oxidoreductase (MACOXO), EC 1.2.1.5
   H2O + NAD(1-) + 1-methylimidazole-4-acetaldehyde → 2 proton + NADH(2-) + 3-Methylimidazoleacetic acid  (cytosol)
   Genes: (100757371) or (100755596) or (100759648) or (100756470) or (100768227) or (100763332)

11. Imidazole acetaldeyde dehydrogenase (mito) (IMACTD_m), EC 1.2.1.3
   H2O + NAD(1-) + imidazole-4-acetaldehyde → 2 proton + NADH(2-) + Imidazole-4-acetate  (mitochondrion)
   Genes: (100765516) or (100764994) or (100772225)

Genes: 100754097, 100753802, 100761742, 100753889, 100771382, 100762635, 100761706, 100768654, 100757658, 100768367, 100756509, 100772304, 100758951, 100765516, 100764994, 100772225, 100754101, 100757371, 100755596, 100759648, 100756470, 100768227, 100763332, 100762926, 100763954, 100759779, 100761300, 100761511